iPAE1146_1 (CMMrB/MetabolicNetworkCCBH4851): Riboflavin metabolism
Organism: Pseudomonas aeruginosa PAO1
8 reactions and 6 genes.

1. 5-amino-6-(5-phosphoribosylamino)uracil reductase (rxn02474), EC 1.1.1.193
   NADP + 5-Amino-6--5-phosphoribitylaminouracil <=> H+ + NADPH + 5-Amino-6--5-phosphoribosylaminouracil  (cytoplasm)
   Genes: ribD [PA4056]

2. GTP cyclohydrolase II (rxn00300), EC 3.5.4.25
   3 H2O + GTP => H+ + Formate + PPi + 2,5-Diamino-6-(5'-phosphoribosylamino)-4-pyrimidineone  (cytoplasm)
   Genes: ribB [PA4054] or ribA [PA4047]

3. diaminohydroxyphosphoribosylaminopyrimidine deaminase (rxn02475), EC 3.5.4.26
   H+ + H2O + 2,5-Diamino-6-(5'-phosphoribosylamino)-4-pyrimidineone => NH3 + 5-Amino-6--5-phosphoribosylaminouracil  (cytoplasm)
   Genes: ribD [PA4056]

4. 3,4 Dihydroxy-2-butanone-4-phosphate synthase (rxn13905), EC 4.1.99.12
   ribose-5-phosphate => H+ + Formate + 3-4-dihydroxy-2-butanone4-phosphate  (cytoplasm)
   Genes: ribB [PA4054]

5. riboflavin synthase (rxn03080), EC 2.5.1.9
   4--1-D-Ribitylamino-5-aminouracil + 3-4-dihydroxy-2-butanone4-phosphate <=> H+ + 2 H2O + Phosphate + 6-7-Dimethyl-8--1-D-ribityllumazine  (cytoplasm)
   Genes: ribE [PA4053]

6. riboflavin synthase (rxn00048), EC 2.5.1.9
   2 6-7-Dimethyl-8--1-D-ribityllumazine => 4--1-D-Ribitylamino-5-aminouracil + Riboflavin  (cytoplasm)
   Genes: ribC [PA4055] and ribE [PA4053]

7. riboflavin kinase (rxn00392), EC 2.7.1.26
   ATP + Riboflavin <=> ADP + FMN  (cytoplasm)
   Genes: ribF [PA4561]

8. FMN adenylyltransferase (rxn00122), EC 2.7.7.2
   ATP + FMN => FAD + PPi  (cytoplasm)
   Genes: ribF [PA4561]